Alanine, aspartate and glutamate metabolism in Lentilactobacillus parabuchneri
Subsystem of Lactobacillus parabuchneri strain IPLA 11150 (Tjmoutinho/Lactobacillus), a genome-scale metabolic model of Lentilactobacillus parabuchneri. It holds 13 reactions and 17 genes.
The model file names no subsystems; reactions are grouped by the subsystem or pathway that their identifiers have in BiGG, VMH, KEGG or MetaCyc, so a group may be only a fragment of its pathway.

1. Succinate-semialdehyde:NADP+ oxidoreductase (rxn00509_c), EC 1.2.1.16, 1.2.1.79
   H2O + NADP + 4-Oxobutanoate → NADPH + Succinate + 2 H+  (cytosol)
   Genes: 152331_._12_._peg_._1757

2. N-Acetyl-L-aspartate amidohydrolase (rxn00345_c), EC 3.5.1.15
   H2O + N-Acetyl-L-aspartate ⇌ Acetate + L-Aspartate  (cytosol)
   Genes: 152331_._12_._peg_._186

3. L-aspartate:L-glutamine amido-ligase (AMP-forming) (rxn00416_c), EC 6.3.5.4
   H2O + ATP + L-Aspartate + L-Glutamine → PPi + AMP + L-Glutamate + 2 H+ + L-Asparagine  (cytosol)
   Genes: 152331_._12_._peg_._303

4. L-Glutamate:ammonia ligase (ADP-forming) (rxn00187_c), EC 6.3.1.2
   ATP + NH3 + L-Glutamate → ADP + Phosphate + L-Glutamine + H+  (cytosol)
   Genes: 152331_._12_._peg_._374

5. L-Glutamate:NADP+ oxidoreductase (transaminating) (rxn00085_c), EC 1.4.1.13
   NADP + 2 L-Glutamate ⇌ NADPH + 2-Oxoglutarate + L-Glutamine + H+  (cytosol)
   Genes: 152331_._12_._peg_._2496 and 152331_._12_._peg_._2497

6. L-Glutamate:NADP+ oxidoreductase (deaminating) (rxn00184_c), EC 1.4.1.3, 1.4.1.4
   H2O + NADP + L-Glutamate ⇌ NADPH + NH3 + 2-Oxoglutarate + H+  (cytosol)
   Genes: 152331_._12_._peg_._2465

7. L-Aspartate:2-oxoglutarate aminotransferase (rxn00260_c), EC 2.6.1.1
   2-Oxoglutarate + L-Aspartate ⇌ L-Glutamate + Oxaloacetate  (cytosol)
   Genes: 152331_._12_._peg_._1460 or 152331_._12_._peg_._1786 or 152331_._12_._peg_._1961 or 152331_._12_._peg_._2469 or 152331_._12_._peg_._463

8. L-Asparagine amidohydrolase (rxn00342_c), EC 3.5.1.1, 3.5.1.38
   H2O + L-Asparagine → NH3 + L-Aspartate  (cytosol)
   Genes: 152331_._12_._peg_._1945

9. L-Citrulline:L-aspartate ligase (AMP-forming) (rxn01434_c), EC 6.3.4.5
   ATP + L-Aspartate + Citrulline ⇌ PPi + AMP + 2 H+ + L-Argininosuccinate  (cytosol)
   Genes: 152331_._12_._peg_._2544

10. 2-(Nomega-L-arginino)succinate arginine-lyase (fumarate-forming) (rxn00802_c), EC 4.3.2.1
   L-Argininosuccinate ⇌ L-Arginine + Fumarate  (cytosol)
   Genes: 152331_._12_._peg_._2543

11. L-Aspartate ammonia-lyase (rxn00347_c), EC 3.5.1.38, 4.3.1.1
   L-Aspartate ⇌ NH3 + Fumarate  (cytosol)
   Genes: 152331_._12_._peg_._733

12. Succinate-semialdehyde:NAD+ oxidoreductase (rxn00508_c), EC 1.2.1.16, 1.2.1.24
   H2O + NAD + 4-Oxobutanoate → NADH + Succinate + 2 H+  (cytosol)
   Genes: 152331_._12_._peg_._1757

13. Carbon-dioxide:ammonia ligase (ADP-forming,carbamate-phosphorylating) (rxn00113_c), EC 6.3.4.16, 6.3.4.16-
   H2O + 2 ATP + CO2 + NH3 ⇌ 2 ADP + Phosphate + 3 H+ + Carbamoylphosphate  (cytosol)
   Genes: 152331_._12_._peg_._981